Valine, leucine and isoleucine degradation in an organism or community that the file does not name
Subsystem of SRR9274770.asm1 (Gibbons-Lab/2021_microbiome_course_data), a genome-scale metabolic model of an organism or community that the file does not name. It holds 8 reactions and 7 genes.
The model file names no subsystems; reactions are grouped by the subsystem or pathway that their identifiers have in BiGG, VMH, KEGG or MetaCyc, so a group may be only a fragment of its pathway.

reaction | equation | compartment | EC | gene rule | PMID
ECOAH9ir: 2 Methylprop 2 enoyl CoA  2 Methylbut 2 enoyl CoA | Trans-2-Methylbut-2-enoyl-CoA + H2O => (S)-3-Hydroxy-2-methylbutyryl-CoA | cytosol | 4.2.1.17 | - | -
HACD9: 3 hydroxyacyl CoA dehydrogenase  2 Methylacetoacetyl CoA | (S)-3-Hydroxy-2-methylbutyryl-CoA + NAD+ <=> 2-Methyl-3-acetoacetyl-CoA + H+ + NADH | cytosol | 1.1.1.178, 1.1.1.35 | k79_44_2 | -
MACCOAT: 2-Methylacetyl-CoA thiolase | 2-Methyl-3-acetoacetyl-CoA + CoA => Acetyl-CoA + Propanoyl-CoA | cytosol | 2.3.1.16, 2.3.1.9 | - | -
MCCC: Methylcrotonoyl-CoA carboxylase | 3-Methylbut-2-enoyl-CoA + ATP + Bicarbonate => 3-Methylglutaconyl-CoA + ADP + H+ + Phosphate | cytosol | 6.4.1.4 | k79_284_61 or k79_48_22 | -
MGCH: Methylglutaconyl-CoA hydratase | 3-Methylglutaconyl-CoA + H2O <=> Hydroxymethylglutaryl CoA | cytosol | 4.2.1.18 | - | -
OIVD1r: 2-oxoisovalerate dehydrogenase (acylating; 4-methyl-2-oxopentaoate) | 4-Methyl-2-oxopentanoate + CoA + NAD+ <=> CO2 + Isovaleryl-CoA + NADH | cytosol | 1.2.1.25 | k79_100_37 or k79_48_44 or k79_95_31 or (k79_101_85 and k79_95_31) | -
OIVD2: 2-oxoisovalerate dehydrogenase (acylating; 3-methyl-2-oxobutanoate) | 3-Methyl-2-oxobutanoate + CoA + NAD+ => CO2 + Isobutyryl-CoA + NADH | cytosol | 1.2.1.25 | k79_100_37 or k79_48_44 or k79_95_31 or (k79_101_85 and k79_95_31) | -
OIVD3: 2-oxoisovalerate dehydrogenase (acylating; 3-methyl-2-oxopentanoate) | (S)-3-Methyl-2-oxopentanoate + CoA + NAD+ => 2-Methylbutanoyl-CoA + CO2 + NADH | cytosol | 1.2.1.25 | k79_100_37 or k79_48_44 or k79_95_31 or (k79_101_85 and k79_95_31) | -